AGORA2 Escherichia coli 2720900: Nucleotide salvage pathway
Organism: Escherichia coli 2720900
4 reactions and 6 genes.

- Adenine + 5-Phospho-alpha-D-ribose 1-diphosphate → AMP + Diphosphate in the cytosol. Adenine Phosphoribosyltransferase (EC 2.4.2.7, 2.4.2.8), encoded by EC2720900_RS21550 or WP_000127356.1.
- Guanine + 5-Phospho-alpha-D-ribose 1-diphosphate → GMP + Diphosphate in the cytosol. Guanine Phosphoribosyltransferase (EC 2.4.2.22, 2.4.2.7, 2.4.2.8), encoded by EC2720900_RS23640 or EC2720900_RS22985.
- Hypoxanthine + 5-Phospho-alpha-D-ribose 1-diphosphate → IMP + Diphosphate in the cytosol. Hypoxanthine Phosphoribosyltransferase (Hypoxanthine) (EC 2.4.2.8), encoded by EC2720900_RS23640.
- 5-Phospho-alpha-D-ribose 1-diphosphate + uracil → Diphosphate + UMP in the cytosol. uracil phosphoribosyltransferase (EC 2.4.2.9), encoded by (EC2720900_RS11200 or WP_001295473.1) and unknown gene.

Genes: EC2720900_RS21550, WP_000127356.1, EC2720900_RS23640, EC2720900_RS22985, EC2720900_RS11200, WP_001295473.1